D-Glutamine and D-glutamate metabolism in Dielma fastidiosa
Subsystem of Dielma_fastidiosa_AF31 (FreilichLab/Supplementary_methanogenesis), a genome-scale metabolic model of Dielma fastidiosa. It holds 4 reactions and 4 genes.
The model file names no subsystems; reactions are grouped by the subsystem or pathway that their identifiers have in BiGG, VMH, KEGG or MetaCyc, so a group may be only a fragment of its pathway.

- ATP + L-Alanine + UDP-MurNAc -> H+ + UDP-N-acetylmuramoyl-L-alanine + Phosphate + ADP in the cytosol_0. UDP-N-acetylmuramate:L-alanine ligase (ADP-forming) (EC 6.3.2.8), no gene assigned.
- ATP + UDP-N-acetylmuramoyl-L-alanine + D-Glutamate -> H+ + Phosphate + UDP-N-acetylmuramoyl-L-alanyl-D-glutamate + ADP in the cytosol_0. UDP-N-acetylmuramoyl-L-alanine:D-glutamate ligase(ADP-forming) (EC 6.3.2.9), no gene assigned.
- L-Glutamate <-> D-Glutamate in the cytosol_0. glutamate racemase (EC 5.1.1.3), encoded by fig_6666666_901742_peg_1081 or fig_6666666_901742_peg_3524 or fig_6666666_901742_peg_2750.
- D-Glutamate <-> H2O + 5-Oxo-D-proline in the cytosol_0. D glutamate hydro lyase cyclizing 5 oxo D proline forming (EC 4.2.1.48), encoded by fig_6666666_901742_peg_2045.